One subsystem of Path2Models BMID000000141366, a genome-scale metabolic model of Staphylococcus saprophyticus subsp. saprophyticus (strain ATCC 15305 / DSM 20229): 11 reactions and 18 genes.
The model assigns no subsystems; reactions are grouped by the KEGG pathway of their KEGG reaction, so a group may be only a fragment of its pathway. Arrows are two-way because the pipeline did not curate directions.

1. Acetyl-CoA:acetyl-CoA C-acetyltransferase, EC 2.3.1.16, 2.3.1.9
   CoA + acetoacetyl-CoA(4-) ⇌ 2 acetyl-CoA(4-)  (intracellular)
   Genes: SSP_RS01580 or SSP_RS10725

2. Acetyl-CoA:carbon-dioxide ligase (ADP-forming), EC 6.4.1.2
   H(+) + malonyl-CoA(5-) + ADP + phosphate ⇌ acetyl-CoA(4-) + ATP + bicarbonate  (intracellular)
   Genes: accD or SSP_RS05465 or SSP_RS05880 or SSP_RS05885 or accB or accC

3. beta-alanine:2-oxoglutarate aminotransferase, EC 2.6.1.19, 2.6.1.55
   3-oxopropanoate + L-glutamate ⇌ beta-alanine zwitterion + 2-oxoglutarate  (intracellular)
   Genes: gabT or SSP_RS01710

4. L-Alanine:3-oxopropanoate aminotransferase, EC 2.6.1.18
   3-oxopropanoate + L-alanine zwitterion ⇌ beta-alanine zwitterion + pyruvate  (intracellular)
   Genes: gabT or SSP_RS01710

5. ATP:propanoate adenylyltransferase, EC 2.8.3.1, 6.2.1.1, 6.2.1.17
   H(+) + ATP + propionate ⇌ diphosphate(3-) + propanoyl-AMP(1-)  (intracellular)
   Genes: acsA or mbcS

6. Propionyladenylate:CoA propionyltransferase, EC 6.2.1.1, 6.2.1.17
   H(+) + AMP + propionyl-CoA(4-) ⇌ CoA + propanoyl-AMP(1-)  (intracellular)
   Genes: acsA or mbcS

7. ATP:propanoate phosphotransferase, EC 2.7.2.1, 2.7.2.15
   ATP + propionate ⇌ propanoyl phosphate + ADP  (intracellular)
   Genes: SSP_RS05400

8. propanoyl-CoA:phosphate propanoyltransferase, EC 2.3.1.8, 2.3.1.n10
   CoA + propanoyl phosphate ⇌ propionyl-CoA(4-) + phosphate  (intracellular)
   Genes: pta

9. 2-Hydroxybutyrate:NAD+ oxidoreductase, EC 1.1.1.27
   H(+) + NADH(2-) + 2-oxobutanoate ⇌ 2-hydroxybutyrate + NAD(+)  (intracellular)
   Genes: SSP_RS01215 or SSP_RS05140

10. Succinate:CoA ligase (ADP-forming), EC 6.2.1.4, 6.2.1.5
   ADP + phosphate + succinyl-CoA(5-) ⇌ CoA + succinate(2-) + ATP  (intracellular)
   Genes: sucD or sucC

11. Succinate:CoA ligase (GDP-forming), EC 6.2.1.4
   H(+) + CoA + succinate(2-) + GTP ⇌ GDP(2-) + phosphate + succinyl-CoA(5-)  (intracellular)
   Genes: sucD or sucC

Subsystem: Propanoate metabolism